Lactobacillus iners LEAF 2052A-d (Tjmoutinho/Lactobacillus): Riboflavin metabolism
Organism: Lactobacillus iners
3 reactions and 2 genes.
The model file names no subsystems; reactions are grouped by the subsystem or pathway that their identifiers have in BiGG, VMH, KEGG or MetaCyc, so a group may be only a fragment of its pathway.

1. ATP:riboflavin 5'-phosphotransferase (rxn00392_c), EC 2.7.1.26
   ATP + Riboflavin ⇌ ADP + FMN + H+  (cytosol)
   Genes: 879302_._3_._peg_._137 and 879302_._3_._peg_._137

2. ATP:FMN adenylyltransferase (rxn00122_c), EC 2.7.7.2
   ATP + FMN → PPi + FAD  (cytosol)
   Genes: 879302_._3_._peg_._137 and 879302_._3_._peg_._137

3. 2,5-Diamino-6-hydroxy-4-(5-phosphoribosylamino)-pyrimidine 2-aminohydrolase (rxn02475_c), EC 3.5.4.26
   H2O + H+ + 2,5-Diamino-6-(5'-phosphoribosylamino)-4-pyrimidineone → NH3 + 5-Amino-6--5-phosphoribosylaminouracil  (cytosol)
   Genes: 879302_._3_._peg_._111

Genes: 879302_._3_._peg_._137, 879302_._3_._peg_._111